Fatty acid synthesis in Acinetobacter baumannii AB 1594 8
Subsystem of AGORA2 Acinetobacter baumannii AB 1594 8, a genome-scale metabolic model of Acinetobacter baumannii AB 1594 8, version 2.01. It holds 131 reactions and 27 genes.

1. 10-methyl-trans-undec-2-enoyl-ACPNAD+ oxidoreductase (A-specific), EC 1.3.1.9
   10-methyl-trans-undec-2-enoyl-ACP + H+ + NADH → 10-methyl-undecanoyl-ACP + NAD+  (cytosol)
   Genes: B743_RS0117170

2. 10-methyl-undecanoyl-ACPmalonyl-[acyl-carrier-protein] C-acyltransferase (decarboxylating), EC 2.3.1.41
   10-methyl-undecanoyl-ACP + H+ + Malonyl-[acyl-carrier protein] → 12-methyl-3-oxo-tridecanoyl-ACP + acyl carrier protein + CO2  (cytosol)
   Genes: B743_RS0102315 and unknown gene

3. 12-methyl-3-oxo-tridecanoyl-ACPNADP+ oxidoreductase, EC 1.1.1.100
   12-methyl-3-oxo-tridecanoyl-ACP + H+ + NADPH ⇌ 12-methyl-3-hydroxy-tridecanoyl-ACP + NADP+  (cytosol)
   Genes: B743_RS0101080 or B743_RS0103870 or B743_RS0114805 or B743_RS0105875 or B743_RS0110625

4. Fatty-acyl-ACP synthase (n-C14:0ACP), reversed
   acyl carrier protein + CO2 + H2O + Myristoyl-ACP (n-C14:0ACP) + 2 NADP+ → Dodecanoyl-ACP (n-C12:0ACP) + 3 H+ + Malonyl-[acyl-carrier protein] + 2 NADPH  (cytosol)

5. 3-oxoacyl-[acyl-carrier-protein] synthase (n-C14:0), EC 2.3.1.41
   Dodecanoyl-ACP (n-C12:0ACP) + H+ + Malonyl-[acyl-carrier protein] → 3-Oxotetradecanoyl-[acyl-carrier protein] + acyl carrier protein + CO2  (cytosol)
   Genes: (unknown gene and B743_RS0102315) or (B743_RS0115005 or B743_RS0113075)

6. 3-oxoacyl-[acyl-carrier-protein] reductase (n-C14:0), EC 1.1.1.100
   3-Oxotetradecanoyl-[acyl-carrier protein] + H+ + NADPH ⇌ (R)-3-Hydroxytetradecanoyl-[acyl-carrier protein] + NADP+  (cytosol)
   Genes: B743_RS0105875 or B743_RS0110625 or B743_RS0101080 or B743_RS0103870 or B743_RS0114805

7. 3-hydroxyacyl-[acyl-carrier-protein] dehydratase (n-C14:0), EC 4.2.1.59
   (R)-3-Hydroxytetradecanoyl-[acyl-carrier protein] → H2O + trans-Tetradec-2-enoyl-[acyl-carrier protein]  (cytosol)

8. enoyl-[acyl-carrier-protein] reductase (NADH) (n-C14:0), EC 1.3.1.9
   H+ + NADH + trans-Tetradec-2-enoyl-[acyl-carrier protein] → Myristoyl-ACP (n-C14:0ACP) + NAD+  (cytosol)
   Genes: B743_RS0117170

9. 3-oxoacyl-[acyl-carrier-protein] synthase (n-C16:0), EC 2.3.1.41
   H+ + Malonyl-[acyl-carrier protein] + Myristoyl-ACP (n-C14:0ACP) → 3-Oxohexadecanoyl-[acyl-carrier protein] + acyl carrier protein + CO2  (cytosol)
   Genes: (B743_RS0102315 and unknown gene) or (B743_RS0113075 or B743_RS0115005)

10. 3-oxoacyl-[acyl-carrier-protein] reductase (n-C16:0), EC 1.1.1.100
   3-Oxohexadecanoyl-[acyl-carrier protein] + H+ + NADPH ⇌ R-3-hydroxypalmitoyl-[acyl-carrier protein] + NADP+  (cytosol)
   Genes: B743_RS0105875 or B743_RS0110625 or B743_RS0101080 or B743_RS0114805 or B743_RS0103870

11. 3-oxoacyl-[acyl-carrier-protein] synthase (n-C10:0), EC 2.3.1.41
   H+ + Malonyl-[acyl-carrier protein] + Octanoyl-ACP (n-C8:0ACP) → 3-Oxodecanoyl-[acyl-carrier protein] + acyl carrier protein + CO2  (cytosol)
   Genes: (B743_RS0102315 and unknown gene) or (B743_RS0113075 or B743_RS0115005)

12. 3-oxoacyl-[acyl-carrier-protein] reductase (n-C10:0), EC 1.1.1.100
   3-Oxodecanoyl-[acyl-carrier protein] + H+ + NADPH ⇌ (R)-3-Hydroxydecanoyl-[acyl-carrier protein] + NADP+  (cytosol)
   Genes: B743_RS0101080 or B743_RS0103870 or B743_RS0114805 or B743_RS0105875 or B743_RS0110625

13. 3-hydroxyacyl-[acyl-carrier-protein] dehydratase (n-C10:0), EC 4.2.1.59
   (R)-3-Hydroxydecanoyl-[acyl-carrier protein] → H2O + trans-Dec-2-enoyl-[acyl-carrier protein]  (cytosol)

14. enoyl-[acyl-carrier-protein] reductase (NADH) (n-C10:0), EC 1.3.1.9
   H+ + NADH + trans-Dec-2-enoyl-[acyl-carrier protein] → Decanoyl-ACP (n-C10:0ACP) + NAD+  (cytosol)
   Genes: B743_RS0117170

15. 3-oxoacyl-[acyl-carrier-protein] synthase (n-C12:0), EC 2.3.1.41
   Decanoyl-ACP (n-C10:0ACP) + H+ + Malonyl-[acyl-carrier protein] → 3-Oxododecanoyl-[acyl-carrier protein] + acyl carrier protein + CO2  (cytosol)
   Genes: (B743_RS0102315 and unknown gene) or (B743_RS0115005 or B743_RS0113075)

16. 3-oxoacyl-[acyl-carrier-protein] reductase (n-C12:0), EC 1.1.1.100
   3-Oxododecanoyl-[acyl-carrier protein] + H+ + NADPH ⇌ (R)-3-Hydroxydodecanoyl-[acyl-carrier protein] + NADP+  (cytosol)
   Genes: B743_RS0105875 or B743_RS0110625 or B743_RS0101080 or B743_RS0114805 or B743_RS0103870

17. 3-hydroxyacyl-[acyl-carrier-protein] dehydratase (n-C12:0), EC 4.2.1.59
   (R)-3-Hydroxydodecanoyl-[acyl-carrier protein] → H2O + trans-Dodec-2-enoyl-[acyl-carrier protein]  (cytosol)

18. enoyl-[acyl-carrier-protein] reductase (NADH) (n-C12:0), EC 1.3.1.9
   H+ + NADH + trans-Dodec-2-enoyl-[acyl-carrier protein] → Dodecanoyl-ACP (n-C12:0ACP) + NAD+  (cytosol)
   Genes: B743_RS0117170

19. 10-methyl-dodecanoyl-ACPmalonyl-[acyl-carrier-protein] C-acyltransferase (decarboxylating), EC 2.3.1.41
   10-methyl-dodecanoyl-ACP + H+ + Malonyl-[acyl-carrier protein] → 12-methyl-3-oxo-tetra-decanoyl-ACP + acyl carrier protein + CO2  (cytosol)
   Genes: B743_RS0102315 and unknown gene

20. 12-methyl-3-oxo-tetra-decanoyl-ACPNADP+ oxidoreductase, EC 1.1.1.100
   12-methyl-3-oxo-tetra-decanoyl-ACP + H+ + NADPH ⇌ 12-methyl-3-hydroxy-tetra-decanoyl-ACP + NADP+  (cytosol)
   Genes: B743_RS0110625 or B743_RS0105875 or B743_RS0114805 or B743_RS0103870 or B743_RS0101080

21. 12-methyl-3-hydroxy-tetra-decanoyl-ACP hydro-lyase, EC 4.2.1.59
   12-methyl-3-hydroxy-tetra-decanoyl-ACP → 12-methyl-trans-tetra-dec-2-enoyl-ACP + H2O  (cytosol)

22. 12-methyl-trans-tetra-dec-2-enoyl-ACPNAD+ oxidoreductase (A-specific), EC 1.3.1.9
   12-methyl-trans-tetra-dec-2-enoyl-ACP + H+ + NADH → 12-methyl-tetra-decanoyl-ACP + NAD+  (cytosol)
   Genes: B743_RS0117170

23. 12-methyl-tetra-decanoyl-ACPmalonyl-[acyl-carrier-protein] C-acyltransferase (decarboxylating), EC 2.3.1.41
   12-methyl-tetra-decanoyl-ACP + H+ + Malonyl-[acyl-carrier protein] → 14-methyl-3-oxo-hexa-decanoyl-ACP + acyl carrier protein + CO2  (cytosol)
   Genes: B743_RS0102315 and unknown gene

24. 14-methyl-3-oxo-hexa-decanoyl-ACPNADP+ oxidoreductase, EC 1.1.1.100
   14-methyl-3-oxo-hexa-decanoyl-ACP + H+ + NADPH ⇌ 14-methyl-3-hydroxy-hexa-decanoyl-ACP + NADP+  (cytosol)
   Genes: B743_RS0101080 or B743_RS0103870 or B743_RS0114805 or B743_RS0105875 or B743_RS0110625

25. 14-methyl-3-hydroxy-hexa-decanoyl-ACP hydro-lyase, EC 4.2.1.59
   14-methyl-3-hydroxy-hexa-decanoyl-ACP → 14-methyl-trans-hexa-dec-2-enoyl-ACP + H2O  (cytosol)

26. 14-methyl-trans-hexa-dec-2-enoyl-ACPNAD+ oxidoreductase (A-specific), EC 1.3.1.9
   14-methyl-trans-hexa-dec-2-enoyl-ACP + H+ + NADH → 14-methyl-hexa-decanoyl-ACP + NAD+  (cytosol)
   Genes: B743_RS0117170

27. 11-methyl-dodecanoyl-ACPmalonyl-[acyl-carrier-protein] C-acyltransferase (decarboxylating), EC 2.3.1.41
   11-methyl-dodecanoyl-ACP + H+ + Malonyl-[acyl-carrier protein] → 13-methyl-3-oxo-tetra-decanoyl-ACP + acyl carrier protein + CO2  (cytosol)
   Genes: unknown gene and B743_RS0102315

28. 13-methyl-3-oxo-tetra-decanoyl-ACPNADP+ oxidoreductase, EC 1.1.1.100
   13-methyl-3-oxo-tetra-decanoyl-ACP + H+ + NADPH ⇌ 13-methyl-3-hydroxy-tetra-decanoyl-ACP + NADP+  (cytosol)
   Genes: B743_RS0103870 or B743_RS0114805 or B743_RS0101080 or B743_RS0110625 or B743_RS0105875

29. 13-methyl-3-hydroxy-tetra-decanoyl-ACP hydro-lyase, EC 4.2.1.59
   13-methyl-3-hydroxy-tetra-decanoyl-ACP → 13-methyl-trans-tetra-dec-2-enoyl-ACP + H2O  (cytosol)

30. 13-methyl-trans-tetra-dec-2-enoyl-ACPNAD+ oxidoreductase (A-specific), EC 1.3.1.9
   13-methyl-trans-tetra-dec-2-enoyl-ACP + H+ + NADH → 13-methyl-tetra-decanoyl-ACP + NAD+  (cytosol)
   Genes: B743_RS0117170

31. 13-methyl-tetra-decanoyl-ACPmalonyl-[acyl-carrier-protein] C-acyltransferase (decarboxylating), EC 2.3.1.41
   13-methyl-tetra-decanoyl-ACP + H+ + Malonyl-[acyl-carrier protein] → 15-methyl-3-oxo-hexa-decanoyl-ACP + acyl carrier protein + CO2  (cytosol)
   Genes: B743_RS0102315 and unknown gene

32. 15-methyl-3-oxo-hexa-decanoyl-ACPNADP+ oxidoreductase, EC 1.1.1.100
   15-methyl-3-oxo-hexa-decanoyl-ACP + H+ + NADPH ⇌ 15-methyl-3-hydroxy-hexa-decanoyl-ACP + NADP+  (cytosol)
   Genes: B743_RS0105875 or B743_RS0110625 or B743_RS0101080 or B743_RS0103870 or B743_RS0114805

33. 15-methyl-3-hydroxy-hexa-decanoyl-ACP hydro-lyase, EC 4.2.1.59
   15-methyl-3-hydroxy-hexa-decanoyl-ACP → 15-methyl-trans-hexa-dec-2-enoyl-ACP + H2O  (cytosol)

34. 15-methyl-trans-hexa-dec-2-enoyl-ACPNAD+ oxidoreductase (A-specific), EC 1.3.1.9
   15-methyl-trans-hexa-dec-2-enoyl-ACP + H+ + NADH → 15-methyl-hexa-decanoyl-ACP + NAD+  (cytosol)
   Genes: B743_RS0117170

35. 12-methyl-tridecanoyl-ACPmalonyl-[acyl-carrier-protein] C-acyltransferase (decarboxylating), EC 2.3.1.41
   12-methyl-tridecanoyl-ACP + H+ + Malonyl-[acyl-carrier protein] → 14-methyl-3-oxo-pentadecanoyl-ACP + acyl carrier protein + CO2  (cytosol)
   Genes: B743_RS0102315 and unknown gene

36. 14-methyl-3-oxo-pentadecanoyl-ACPNADP+ oxidoreductase, EC 1.1.1.100
   14-methyl-3-oxo-pentadecanoyl-ACP + H+ + NADPH ⇌ 14-methyl-3-hydroxy-pentadecanoyl-ACP + NADP+  (cytosol)
   Genes: B743_RS0101080 or B743_RS0114805 or B743_RS0103870 or B743_RS0105875 or B743_RS0110625

37. 3-oxoacyl-[acyl-carrier-protein] synthase (n-C18:0), EC 2.3.1.41
   H+ + Malonyl-[acyl-carrier protein] + Palmitoyl-ACP (n-C16:0ACP) → 3-Oxooctadecanoyl-[acyl-carrier protein] + acyl carrier protein + CO2  (cytosol)
   Genes: B743_RS0102315 and unknown gene

38. 3-oxoacyl-[acyl-carrier-protein] reductase (n-C18:0), EC 1.1.1.100
   3-Oxooctadecanoyl-[acyl-carrier protein] + H+ + NADPH ⇌ (R)-3-Hydroxyoctadecanoyl-[acyl-carrier protein] + NADP+  (cytosol)
   Genes: B743_RS0114805 or B743_RS0103870 or B743_RS0101080 or B743_RS0110625 or B743_RS0105875

39. 3-hydroxyacyl-[acyl-carrier-protein] dehydratase (n-C18:0), EC 4.2.1.59
   (R)-3-Hydroxyoctadecanoyl-[acyl-carrier protein] → H2O + trans-octadec-2-enoyl-[acyl-carrier protein]  (cytosol)

40. enoyl-[acyl-carrier-protein] reductase (NADH) (n-C18:0), EC 1.3.1.9
   H+ + NADH + trans-octadec-2-enoyl-[acyl-carrier protein] → NAD+ + Octadecanoyl-ACP (n-C18:0ACP)  (cytosol)
   Genes: B743_RS0117170

41. 2-methylpropionyl-ACPmalonyl-[acyl-carrier-protein] C-acyltransferase (decarboxylating), EC 2.3.1.41
   2-methylpropionyl-ACP,isobutyryl-ACP + H+ + Malonyl-[acyl-carrier protein] → 4-methyl-3-oxo-pentanoyl-ACP + acyl carrier protein + CO2  (cytosol)
   Genes: B743_RS0102315 and unknown gene

42. 4-methyl-3-oxo-pentanoyl-ACPNADP+ oxidoreductase, EC 1.1.1.100
   4-methyl-3-oxo-pentanoyl-ACP + H+ + NADPH ⇌ 4-methyl-3-hydroxy-pentanoyl-ACP + NADP+  (cytosol)
   Genes: B743_RS0110625 or B743_RS0105875 or B743_RS0114805 or B743_RS0103870 or B743_RS0101080

43. 3-methylbutanoyl-ACPmalonyl-[acyl-carrier-protein] C-acyltransferase (decarboxylating), EC 2.3.1.41
   3-methylbutanoyl-ACP,isovaleryl-ACP + H+ + Malonyl-[acyl-carrier protein] → 5-methyl-3-oxo-hexanoyl-ACP + acyl carrier protein + CO2  (cytosol)
   Genes: unknown gene and B743_RS0102315

44. 5-methyl-3-oxo-hexanoyl-ACPNADP+ oxidoreductase, EC 1.1.1.100
   5-methyl-3-oxo-hexanoyl-ACP + H+ + NADPH ⇌ 5-methyl-3-hydroxy-hexanoyl-ACP + NADP+  (cytosol)
   Genes: B743_RS0105875 or B743_RS0110625 or B743_RS0101080 or B743_RS0114805 or B743_RS0103870

45. 5-methyl-3-hydroxy-hexanoyl-ACP hydro-lyase, EC 4.2.1.59
   5-methyl-3-hydroxy-hexanoyl-ACP → 5-methyl-trans-hex-2-enoyl-ACP + H2O  (cytosol)

46. 5-methyl-trans-hex-2-enoyl-ACPNAD+ oxidoreductase (A-specific), EC 1.3.1.9
   5-methyl-trans-hex-2-enoyl-ACP + H+ + NADH → 5-methyl-hexanoyl-ACP + NAD+  (cytosol)
   Genes: B743_RS0117170

47. 5-methyl-hexanoyl-ACPmalonyl-[acyl-carrier-protein] C-acyltransferase (decarboxylating), EC 2.3.1.41
   5-methyl-hexanoyl-ACP + H+ + Malonyl-[acyl-carrier protein] → 7-methyl-3-oxo-octanoyl-ACP + acyl carrier protein + CO2  (cytosol)
   Genes: B743_RS0102315 and unknown gene

48. 7-methyl-3-oxo-octanoyl-ACPNADP+ oxidoreductase, EC 1.1.1.100
   7-methyl-3-oxo-octanoyl-ACP + H+ + NADPH ⇌ 7-methyl-3-hydroxy-octanoyl-ACP + NADP+  (cytosol)
   Genes: B743_RS0110625 or B743_RS0105875 or B743_RS0114805 or B743_RS0103870 or B743_RS0101080

49. 7-methyl-3-hydroxy-octanoyl-ACP hydro-lyase, EC 4.2.1.59
   7-methyl-3-hydroxy-octanoyl-ACP → 7-methyl-trans-oct-2-enoyl-ACP + H2O  (cytosol)

50. 7-methyl-trans-oct-2-enoyl-ACPNAD+ oxidoreductase (A-specific), EC 1.3.1.9
   7-methyl-trans-oct-2-enoyl-ACP + H+ + NADH → 7-methyl-octanoyl-ACP + NAD+  (cytosol)
   Genes: B743_RS0117170

51. 7-methyl-octanoyl-ACPmalonyl-[acyl-carrier-protein] C-acyltransferase (decarboxylating), EC 2.3.1.41
   7-methyl-octanoyl-ACP + H+ + Malonyl-[acyl-carrier protein] → 9-methyl-3-oxo-decanoyl-ACP + acyl carrier protein + CO2  (cytosol)
   Genes: unknown gene and B743_RS0102315

52. 9-methyl-3-oxo-decanoyl-ACPNADP+ oxidoreductase, EC 1.1.1.100
   9-methyl-3-oxo-decanoyl-ACP + H+ + NADPH ⇌ 9-methyl-3-hydroxy-decanoyl-ACP + NADP+  (cytosol)
   Genes: B743_RS0101080 or B743_RS0114805 or B743_RS0103870 or B743_RS0105875 or B743_RS0110625

53. 9-methyl-3-hydroxy-decanoyl-ACP hydro-lyase, EC 4.2.1.59
   9-methyl-3-hydroxy-decanoyl-ACP → 9-methyl-trans-dec-2-enoyl-ACP + H2O  (cytosol)

54. 9-methyl-trans-dec-2-enoyl-ACPNAD+ oxidoreductase (A-specific), EC 1.3.1.9
   9-methyl-trans-dec-2-enoyl-ACP + H+ + NADH → 9-methyl-decanoyl-ACP + NAD+  (cytosol)
   Genes: B743_RS0117170

55. 9-methyl-decanoyl-ACPmalonyl-[acyl-carrier-protein] C-acyltransferase (decarboxylating), EC 2.3.1.41
   9-methyl-decanoyl-ACP + H+ + Malonyl-[acyl-carrier protein] → 11-methyl-3-oxo-dodecanoyl-ACP + acyl carrier protein + CO2  (cytosol)
   Genes: unknown gene and B743_RS0102315

56. 11-methyl-3-oxo-dodecanoyl-ACPNADP+ oxidoreductase, EC 1.1.1.100
   11-methyl-3-oxo-dodecanoyl-ACP + H+ + NADPH ⇌ 11-methyl-3-hydroxy-dodecanoyl-ACP + NADP+  (cytosol)
   Genes: B743_RS0101080 or B743_RS0114805 or B743_RS0103870 or B743_RS0105875 or B743_RS0110625

57. 11-methyl-3-hydroxy-dodecanoyl-ACP hydro-lyase, EC 4.2.1.59
   11-methyl-3-hydroxy-dodecanoyl-ACP → 11-methyl-trans-dodec-2-enoyl-ACP + H2O  (cytosol)

58. 11-methyl-trans-dodec-2-enoyl-ACPNAD+ oxidoreductase (A-specific), EC 1.3.1.9
   11-methyl-trans-dodec-2-enoyl-ACP + H+ + NADH → 11-methyl-dodecanoyl-ACP + NAD+  (cytosol)
   Genes: B743_RS0117170

59. 4-methyl-3-oxo-hexanoyl-ACPmalonyl-[acyl-carrier-protein] C-acyltransferase (decarboxylating), EC 2.3.1.41
   2-methylbutanoyl-ACP,2-methylbutyryl-ACP + H+ + Malonyl-[acyl-carrier protein] → 4-methyl-3-oxo-hexanoyl-ACP + acyl carrier protein + CO2  (cytosol)
   Genes: unknown gene and B743_RS0102315

60. 4-methyl-3-oxo-hexanoyl-ACPNADP+ oxidoreductase, EC 1.1.1.100
   4-methyl-3-oxo-hexanoyl-ACP + H+ + NADPH ⇌ 4-methyl-3-hydroxy-hexanoyl-ACP + NADP+  (cytosol)
   Genes: B743_RS0110625 or B743_RS0105875 or B743_RS0114805 or B743_RS0103870 or B743_RS0101080

61. 4-methyl-3-hydroxy-hexanoyl-ACP hydro-lyase, EC 4.2.1.59
   4-methyl-3-hydroxy-hexanoyl-ACP → 4-methyl-trans-hex-2-enoyl-ACP + H2O  (cytosol)

62. 4-methyl-trans-hex-2-enoyl-ACPNAD+ oxidoreductase (A-specific), EC 1.3.1.9
   4-methyl-trans-hex-2-enoyl-ACP + H+ + NADH → 4-methyl-hexanoyl-ACP + NAD+  (cytosol)
   Genes: B743_RS0117170

63. 4-methyl-hexanoyl-ACPmalonyl-[acyl-carrier-protein] C-acyltransferase (decarboxylating), EC 2.3.1.41
   4-methyl-hexanoyl-ACP + H+ + Malonyl-[acyl-carrier protein] → 6-methyl-3-oxo-octanoyl-ACP + acyl carrier protein + CO2  (cytosol)
   Genes: B743_RS0102315 and unknown gene

64. 6-methyl-3-oxo-octanoyl-ACPNADP+ oxidoreductase, EC 1.1.1.100
   6-methyl-3-oxo-octanoyl-ACP + H+ + NADPH ⇌ 6-methyl-3-hydroxy-octanoyl-ACP + NADP+  (cytosol)
   Genes: B743_RS0103870 or B743_RS0114805 or B743_RS0101080 or B743_RS0110625 or B743_RS0105875

65. 6-methyl-3-hydroxy-octanoyl-ACP hydro-lyase, EC 4.2.1.59
   6-methyl-3-hydroxy-octanoyl-ACP → 6-methyl-trans-oct-2-enoyl-ACP + H2O  (cytosol)

66. 6-methyl-trans-oct-2-enoyl-ACPNAD+ oxidoreductase (A-specific), EC 1.3.1.9
   6-methyl-trans-oct-2-enoyl-ACP + H+ + NADH → 6-methyl-octanoyl-ACP + NAD+  (cytosol)
   Genes: B743_RS0117170

67. 6-methyl-octanoyl-ACPmalonyl-[acyl-carrier-protein] C-acyltransferase (decarboxylating), EC 2.3.1.41
   6-methyl-octanoyl-ACP + H+ + Malonyl-[acyl-carrier protein] → 8-methyl-3-oxo-decanoyl-ACP + acyl carrier protein + CO2  (cytosol)
   Genes: B743_RS0102315 and unknown gene

68. 8-methyl-3-oxo-decanoyl-ACPNADP+ oxidoreductase, EC 1.1.1.100
   8-methyl-3-oxo-decanoyl-ACP + H+ + NADPH ⇌ 8-methyl-3-hydroxy-decanoyl-ACP + NADP+  (cytosol)
   Genes: B743_RS0105875 or B743_RS0110625 or B743_RS0101080 or B743_RS0114805 or B743_RS0103870

69. 8-methyl-3-hydroxy-decanoyl-ACP hydro-lyase, EC 4.2.1.59
   8-methyl-3-hydroxy-decanoyl-ACP → 8-methyl-trans-dec-2-enoyl-ACP + H2O  (cytosol)

70. 8-methyl-trans-dec-2-enoyl-ACPNAD+ oxidoreductase (A-specific), EC 1.3.1.9
   8-methyl-trans-dec-2-enoyl-ACP + H+ + NADH → 8-methyl-decanoyl-ACP + NAD+  (cytosol)
   Genes: B743_RS0117170

71. 8-methyl-decanoyl-ACPmalonyl-[acyl-carrier-protein] C-acyltransferase (decarboxylating), EC 2.3.1.41
   8-methyl-decanoyl-ACP + H+ + Malonyl-[acyl-carrier protein] → 10-methyl-3-oxo-dodecanoyl-ACP + acyl carrier protein + CO2  (cytosol)
   Genes: unknown gene and B743_RS0102315

72. 10-methyl-3-oxo-dodecanoyl-ACPNADP+ oxidoreductase, EC 1.1.1.100
   10-methyl-3-oxo-dodecanoyl-ACP + H+ + NADPH ⇌ 10-methyl-3-hydroxy-dodecanoyl-ACP + NADP+  (cytosol)
   Genes: B743_RS0110625 or B743_RS0105875 or B743_RS0103870 or B743_RS0114805 or B743_RS0101080

73. 10-methyl-3-hydroxy-dodecanoyl-ACP hydro-lyase, EC 4.2.1.59
   10-methyl-3-hydroxy-dodecanoyl-ACP → 10-methyl-trans-dodec-2-enoyl-ACP + H2O  (cytosol)

74. 10-methyl-trans-dodec-2-enoyl-ACPNAD+ oxidoreductase (A-specific), EC 1.3.1.9
   10-methyl-trans-dodec-2-enoyl-ACP + H+ + NADH → 10-methyl-dodecanoyl-ACP + NAD+  (cytosol)
   Genes: B743_RS0117170

75. 4-methyl-pentanoyl-ACPmalonyl-[acyl-carrier-protein] C-acyltransferase (decarboxylating), EC 2.3.1.41
   4-methyl-pentanoyl-ACP + H+ + Malonyl-[acyl-carrier protein] → 6-methyl-3-oxo-heptanoyl-ACP + acyl carrier protein + CO2  (cytosol)
   Genes: B743_RS0102315 and unknown gene

76. 6-methyl-3-oxo-heptanoyl-ACPNADP+ oxidoreductase, EC 1.1.1.100
   6-methyl-3-oxo-heptanoyl-ACP + H+ + NADPH ⇌ 6-methyl-3-hydroxy-heptanoyl-ACP + NADP+  (cytosol)
   Genes: B743_RS0101080 or B743_RS0103870 or B743_RS0114805 or B743_RS0105875 or B743_RS0110625

77. 3-oxoacyl-[acyl-carrier-protein] synthase (n-C6:0), EC 2.3.1.41
   Butyryl-ACP (n-C4:0ACP) + H+ + Malonyl-[acyl-carrier protein] → 3-Oxohexanoyl-[acyl-carrier protein] + acyl carrier protein + CO2  (cytosol)
   Genes: (unknown gene and B743_RS0102315) or (B743_RS0115005 or B743_RS0113075)

78. 3-oxoacyl-[acyl-carrier-protein] reductase (n-C6:0), EC 1.1.1.100
   3-Oxohexanoyl-[acyl-carrier protein] + H+ + NADPH ⇌ (R)-3-Hydroxyhexanoyl-[acyl-carrier protein] + NADP+  (cytosol)
   Genes: B743_RS0114805 or B743_RS0103870 or B743_RS0101080 or B743_RS0110625 or B743_RS0105875

79. 3-hydroxyacyl-[acyl-carrier-protein] dehydratase (n-C6:0), EC 4.2.1.59
   (R)-3-Hydroxyhexanoyl-[acyl-carrier protein] → H2O + trans-Hex-2-enoyl-[acyl-carrier protein]  (cytosol)

80. enoyl-[acyl-carrier-protein] reductase (NADH) (n-C6:0), EC 1.3.1.9
   H+ + NADH + trans-Hex-2-enoyl-[acyl-carrier protein] → Hexanoyl-ACP (n-C6:0ACP) + NAD+  (cytosol)
   Genes: B743_RS0117170

81. 3-oxoacyl-[acyl-carrier-protein] synthase (n-C8:0), EC 2.3.1.41
   H+ + Hexanoyl-ACP (n-C6:0ACP) + Malonyl-[acyl-carrier protein] → 3-Oxooctanoyl-[acyl-carrier protein] + acyl carrier protein + CO2  (cytosol)
   Genes: (B743_RS0102315 and unknown gene) or (B743_RS0113075 or B743_RS0115005)

82. 3-oxoacyl-[acyl-carrier-protein] reductase (n-C8:0), EC 1.1.1.100
   3-Oxooctanoyl-[acyl-carrier protein] + H+ + NADPH ⇌ (R)-3-Hydroxyoctanoyl-[acyl-carrier protein] + NADP+  (cytosol)
   Genes: B743_RS0114805 or B743_RS0103870 or B743_RS0101080 or B743_RS0110625 or B743_RS0105875

83. 3-hydroxyacyl-[acyl-carrier-protein] dehydratase (n-C8:0), EC 4.2.1.59
   (R)-3-Hydroxyoctanoyl-[acyl-carrier protein] → H2O + trans-Oct-2-enoyl-[acyl-carrier protein]  (cytosol)

84. enoyl-[acyl-carrier-protein] reductase (NADH) (n-C8:0), EC 1.3.1.9
   H+ + NADH + trans-Oct-2-enoyl-[acyl-carrier protein] → NAD+ + Octanoyl-ACP (n-C8:0ACP)  (cytosol)
   Genes: B743_RS0117170

85. 6-methyl-heptanoyl-ACPmalonyl-[acyl-carrier-protein] C-acyltransferase (decarboxylating), EC 2.3.1.41
   6-methyl-heptanoyl-ACP + H+ + Malonyl-[acyl-carrier protein] → 8-methyl-3-oxo-nonanoyl-ACP + acyl carrier protein + CO2  (cytosol)
   Genes: unknown gene and B743_RS0102315

86. 8-methyl-3-oxo-nonanoyl-ACPNADP+ oxidoreductase, EC 1.1.1.100
   8-methyl-3-oxo-nonanoyl-ACP + H+ + NADPH ⇌ 8-methyl-3-hydroxy-nonanoyl-ACP + NADP+  (cytosol)
   Genes: B743_RS0105875 or B743_RS0110625 or B743_RS0101080 or B743_RS0103870 or B743_RS0114805

87. 8-methyl-nonanoyl-ACPmalonyl-[acyl-carrier-protein] C-acyltransferase (decarboxylating), EC 2.3.1.41
   8-methyl-nonanoyl-ACP + H+ + Malonyl-[acyl-carrier protein] → 10-methyl-3-oxo-undecanoyl-ACP + acyl carrier protein + CO2  (cytosol)
   Genes: B743_RS0102315 and unknown gene

88. 10-methyl-3-oxo-undecanoyl-ACPNADP+ oxidoreductase, EC 1.1.1.100
   10-methyl-3-oxo-undecanoyl-ACP + H+ + NADPH ⇌ 10-methyl-3-hydroxy-undecanoyl-ACP + NADP+  (cytosol)
   Genes: B743_RS0101080 or B743_RS0114805 or B743_RS0103870 or B743_RS0105875 or B743_RS0110625

89. beta-ketoacyl-ACP synthase, EC 2.3.1.41
   Acetyl-ACP + H+ + Malonyl-[acyl-carrier protein] → acyl carrier protein + Acetoacetyl-ACP + CO2  (cytosol)
   Genes: (unknown gene and B743_RS0102315) or (B743_RS0115005 or B743_RS0113075)

90. 3-oxoacyl-[acyl-carrier-protein] reductase (n-C4:0), EC 1.1.1.100
   Acetoacetyl-ACP + H+ + NADPH ⇌ (3R)-3-Hydroxyacyl-[acyl-carrier protein] + NADP+  (cytosol)
   Genes: B743_RS0101080 or B743_RS0114805 or B743_RS0103870 or B743_RS0105875 or B743_RS0110625

91. 3-hydroxyacyl-[acyl-carrier-protein] dehydratase (n-C4:0), EC 4.2.1.59
   (3R)-3-Hydroxyacyl-[acyl-carrier protein] → But-2-enoyl-[acyl-carrier protein] + H2O  (cytosol)

92. enoyl-[acyl-carrier-protein] reductase (NADH) (n-C4:0), EC 1.3.1.9
   But-2-enoyl-[acyl-carrier protein] + H+ + NADH → Butyryl-ACP (n-C4:0ACP) + NAD+  (cytosol)
   Genes: B743_RS0117170

93. 12-methyl-trans-tridec-2-enoyl-ACPNAD+ oxidoreductase (A-specific), EC 1.3.1.9
   12-methyl-trans-tridec-2-enoyl-ACP + H+ + NADH → 12-methyl-tridecanoyl-ACP + NAD+  (cytosol)
   Genes: B743_RS0117170

94. 14-methyl-trans-pentadec-2-enoyl-ACPNAD+ oxidoreductase (A-specific), EC 1.3.1.9
   14-methyl-trans-pentadec-2-enoyl-ACP + H+ + NADH → 14-methyl-pentadecanoyl-ACP + NAD+  (cytosol)
   Genes: B743_RS0117170

95. enoyl-[acyl-carrier-protein] reductase (NADH) (n-C16:0), EC 1.3.1.9
   H+ + NADH + trans-Hexadec-2-enoyl-[acyl-carrier protein] → NAD+ + Palmitoyl-ACP (n-C16:0ACP)  (cytosol)
   Genes: B743_RS0117170

96. 4-methyl-trans-pent-2-enoyl-ACPNAD+ oxidoreductase (A-specific), EC 1.3.1.9
   4-methyl-trans-pent-2-enoyl-ACP + H+ + NADH → 4-methyl-pentanoyl-ACP + NAD+  (cytosol)
   Genes: B743_RS0117170

97. 6-methyl-trans-hept-2-enoyl-ACPNAD+ oxidoreductase (A-specific), EC 1.3.1.9
   6-methyl-trans-hept-2-enoyl-ACP + H+ + NADH → 6-methyl-heptanoyl-ACP + NAD+  (cytosol)
   Genes: B743_RS0117170

98. 8-methyl-trans-non-2-enoyl-ACPNAD+ oxidoreductase (A-specific), EC 1.3.1.9
   8-methyl-trans-non-2-enoyl-ACP + H+ + NADH → 8-methyl-nonanoyl-ACP + NAD+  (cytosol)
   Genes: B743_RS0117170

99. 3-hydroxyacyl-CoA dehydratase (3-hydroxyisobutyryl-CoA), EC 4.2.1.17
   2-Methylprop-2-enoyl-CoA + H2O → (S)-3-Hydroxyisobutyryl-CoA  (cytosol)
   Genes: B743_RS0118425 or B743_RS0114740 or B743_RS0116140 or B743_RS0112980 or B743_RS0100525 or B743_RS0111320

100. 2-Methylprop-2-enoyl-CoA (2-Methylbut-2-enoyl-CoA), EC 4.2.1.17
   2-methylcrotonoyl-CoA(4-) + H2O ⇌ (2S,3S)-3-hydroxy-2-methylbutanoyl-CoA(4-)  (cytosol)
   Genes: (B743_RS0111320 or B743_RS0112980 or B743_RS0100525 or B743_RS0114740 or B743_RS0116140 or B743_RS0118425) or B743_RS0111250

101. 3-hydroxyacyl-CoA dehydrogenase (2-Methylacetoacetyl-CoA), EC 1.1.1.35
   (2S,3S)-3-hydroxy-2-methylbutanoyl-CoA(4-) + NAD+ ⇌ 2-methylacetoacetyl-CoA(4-) + H+ + NADH  (cytosol)
   Genes: (B743_RS0114010 or B743_RS0112755 or B743_RS0111250 or B743_RS0118465 or B743_RS0111320) and B743_RS0111250

102. Fatty-Acid- Coenzyme A Ligase (Tetradecanoate), EC 6.2.1.3
   ATP + CoA + tetradecanoate (n-C14:0) → AMP + Diphosphate + Tetradecanoyl-CoA (n-C14:0CoA)  (cytosol)
   Genes: B743_RS0117495 or B743_RS0118565 or B743_RS0111790

103. C160 Fatty Acid Activation, EC 6.2.1.3
   ATP + CoA + Hexadecanoate (n-C16:0) → AMP + Palmitoyl-CoA (n-C16:0CoA) + Diphosphate  (cytosol)
   Genes: B743_RS0117495 or B743_RS0111790 or B743_RS0118565

104. Fatty-Acid- Coenzyme A Ligase (Hexadecenoate)
   ATP + CoA + Hexadecenoate (n-C16:1) ⇌ AMP + Hexadecenoyl-CoA (n-C16:1CoA) + Diphosphate  (cytosol)
   Genes: B743_RS0117495 or B743_RS0118565 or B743_RS0111790

105. C180 Fatty Acid Activation, EC 6.2.1.3
   ATP + CoA + octadecanoate (n-C18:0) → AMP + Diphosphate + Stearoyl-CoA (n-C18:0CoA)  (cytosol)
   Genes: B743_RS0111790 or B743_RS0118565 or B743_RS0117495

106. C181 Fatty Acid Activation, EC 6.2.1.3
   ATP + CoA + octadecenoate (n-C18:1) → AMP + Octadecenoyl-CoA (n-C18:1CoA) + Diphosphate  (cytosol)
   Genes: B743_RS0117495 or B743_RS0118565 or B743_RS0111790

107. fatty-acid--CoA ligase (ANTEISO15), EC 6.2.1.3
   ATP + CoA + Fatty acid (Anteiso-C15:0) ⇌ fa4coa,Anteiso-C15:0 CoA Anteisopentadecanoyl-CoA + AMP + Diphosphate  (cytosol)
   Genes: B743_RS0111790 or B743_RS0118565 or B743_RS0117495

108. fatty-acid--CoA ligase (ANTEISO17), EC 6.2.1.3
   ATP + CoA + Fatty acid (Anteiso-C17:0) ⇌ fa12coa,Anteiso-C17:0 CoA Anteisoheptadecanoyl-CoA + AMP + Diphosphate  (cytosol)
   Genes: B743_RS0111790 or B743_RS0118565 or B743_RS0117495

109. fatty-acid--CoA ligase (ISO14), EC 6.2.1.3
   ATP + CoA + Fatty acid (Iso-C14:0) ⇌ AMP + fa1coa,Iso-C14:0 CoA Isotetradecanoyl-CoA + Diphosphate  (cytosol)
   Genes: B743_RS0118565 or B743_RS0111790 or B743_RS0117495

110. fatty-acid--CoA ligase (ISO15), EC 6.2.1.3
   ATP + CoA + Fatty acid (Iso-C15:0) ⇌ AMP + fa3coa,Iso-C15:0 CoA Isopentadecanoyl-CoA + Diphosphate  (cytosol)
   Genes: B743_RS0117495 or B743_RS0118565 or B743_RS0111790

111. fatty-acid--CoA ligase (ISO16), EC 6.2.1.3
   ATP + CoA + Fatty acid (iso-C16:0) ⇌ AMP + fa6coa,Iso-C16:0 CoA Isohexadecanoyl-CoA + Diphosphate  (cytosol)
   Genes: B743_RS0111790 or B743_RS0118565 or B743_RS0117495

112. fatty-acid--CoA ligase (ISO17), EC 6.2.1.3
   ATP + CoA + Fatty acid (Iso-C17:0) ⇌ AMP + fa11coa, Iso-C17:0 CoA Isoheptadecanoyl-CoA + Diphosphate  (cytosol)
   Genes: B743_RS0117495 or B743_RS0111790 or B743_RS0118565

113. 3-hydroxyacyl-CoA dehydrogenase (acetoacetyl-CoA), EC 1.1.1.35
   Acetoacetyl-CoA + H+ + NADH ⇌ (S)-3-hydroxybutanoyl-CoA(4-) + NAD+  (cytosol)
   Genes: B743_RS0111250 and (B743_RS0118465 or B743_RS0111250 or B743_RS0112755 or B743_RS0114010 or B743_RS0111320)

114. 3-hydroxyacyl-CoA dehydratase (3-hydroxybutanoyl-CoA), EC 4.2.1.17
   (S)-3-hydroxybutanoyl-CoA(4-) ⇌ crotonoyl-CoA(4-) + H2O  (cytosol)
   Genes: B743_RS0112980 or B743_RS0111320 or B743_RS0100525 or B743_RS0116140 or B743_RS0114740 or B743_RS0118425

115. 3-hydroxyacyl-CoA dehydrogenase (3-oxohexanoyl-CoA), EC 1.1.1.35
   3-Oxohexanoyl-CoA + H+ + NADH ⇌ (S)-3-Hydroxyhexanoyl-CoA + NAD+  (cytosol)
   Genes: B743_RS0111250 and (B743_RS0111320 or B743_RS0114010 or B743_RS0118465 or B743_RS0112755 or B743_RS0111250)

116. 3-hydroxyacyl-CoA dehydrogenase (3-oxooctanoyl-CoA), EC 1.1.1.35
   3-Oxooctanoyl-CoA + H+ + NADH ⇌ (S)-3-Hydroxyoctanoyl-CoA + NAD+  (cytosol)
   Genes: (B743_RS0111320 or B743_RS0111250 or B743_RS0112755 or B743_RS0118465 or B743_RS0114010) and B743_RS0111250

117. 3-hydroxyacyl-CoA dehydratase (3-hydroxyoctanoyl-CoA), EC 4.2.1.17
   (S)-3-Hydroxyoctanoyl-CoA ⇌ H2O + trans-Oct-2-enoyl-CoA  (cytosol)
   Genes: B743_RS0118425 or B743_RS0100525 or B743_RS0112980 or B743_RS0111320 or B743_RS0114740 or B743_RS0116140

118. acyl-CoA dehydrogenase (octanoyl-CoA), reversed, EC 1.3.8.7, 1.3.8.8
   H+ + NADH + trans-Oct-2-enoyl-CoA → NAD+ + Octanoyl-CoA (n-C8:0CoA)  (cytosol)
   Genes: B743_RS0102455 or B743_RS0118195 or B743_RS0110555 or B743_RS0102890 or B743_RS0118755

119. 3-hydroxyacyl-CoA dehydrogenase (3-oxodecanoyl-CoA), EC 1.1.1.35
   3-Oxodecanoyl-CoA + H+ + NADH ⇌ (S)-3-Hydroxydecanoyl-CoA + NAD+  (cytosol)
   Genes: (B743_RS0111320 or B743_RS0114010 or B743_RS0118465 or B743_RS0111250 or B743_RS0112755) and B743_RS0111250

120. 3-hydroxyacyl-CoA dehydratase (3-hydroxydecanoyl-CoA), EC 4.2.1.17
   (S)-3-Hydroxydecanoyl-CoA ⇌ trans-Dec-2-enoyl-CoA + H2O  (cytosol)
   Genes: B743_RS0118425 or B743_RS0112980 or B743_RS0111320 or B743_RS0100525 or B743_RS0116140 or B743_RS0114740

121. acyl-CoA dehydrogenase (decanoyl-CoA), reversed, EC 1.3.8.7, 1.3.8.8
   trans-Dec-2-enoyl-CoA + H+ + NADH → Decanoyl-CoA (n-C10:0CoA) + NAD+  (cytosol)
   Genes: B743_RS0110555 or B743_RS0118195 or B743_RS0102455 or B743_RS0102890 or B743_RS0118755

122. 3-hydroxyacyl-CoA dehydrogenase (3-oxododecanoyl-CoA), EC 1.1.1.35
   3-Oxododecanoyl-CoA + H+ + NADH ⇌ (S)-3-Hydroxydodecanoyl-CoA + NAD+  (cytosol)
   Genes: (B743_RS0114010 or B743_RS0111250 or B743_RS0112755 or B743_RS0118465 or B743_RS0111320) and B743_RS0111250

123. 3-hydroxyacyl-CoA dehydratase (3-hydroxydodecanoyl-CoA), EC 4.2.1.17
   (S)-3-Hydroxydodecanoyl-CoA ⇌ trans-Dodec-2-enoyl-CoA + H2O  (cytosol)
   Genes: B743_RS0114740 or B743_RS0116140 or B743_RS0112980 or B743_RS0111320 or B743_RS0100525 or B743_RS0118425

124. acyl-CoA dehydrogenase (dodecanoyl-CoA), reversed, EC 1.3.8.7, 1.3.8.8
   trans-Dodec-2-enoyl-CoA + H+ + NADH → Dodecanoyl-CoA (n-C12:0CoA) + NAD+  (cytosol)
   Genes: B743_RS0118195 or B743_RS0102455 or B743_RS0110555 or B743_RS0102890 or B743_RS0118755

125. 3-hydroxyacyl-CoA dehydrogenase (3-oxotetradecanoyl-CoA), EC 1.1.1.35
   3-Oxotetradecanoyl-CoA + H+ + NADH ⇌ (S)-3-Hydroxytetradecanoyl-CoA + NAD+  (cytosol)
   Genes: B743_RS0111250 and (B743_RS0114010 or B743_RS0111250 or B743_RS0112755 or B743_RS0118465 or B743_RS0111320)

126. 3-hydroxyacyl-CoA dehydratase (3-hydroxytetradecanoyl-CoA), EC 4.2.1.17
   (S)-3-Hydroxytetradecanoyl-CoA ⇌ H2O + trans-Tetradec-2-enoyl-CoA  (cytosol)
   Genes: B743_RS0118425 or B743_RS0112980 or B743_RS0111320 or B743_RS0100525 or B743_RS0116140 or B743_RS0114740

127. acyl-CoA dehydrogenase (tetradecanoyl-CoA), reversed, EC 1.3.8.7, 1.3.8.8
   H+ + NADH + trans-Tetradec-2-enoyl-CoA → NAD+ + Tetradecanoyl-CoA (n-C14:0CoA)  (cytosol)
   Genes: B743_RS0118755 or B743_RS0102890 or B743_RS0102455 or B743_RS0118195 or B743_RS0110555

128. 3-hydroxyacyl-CoA dehydrogenase (3-oxohexadecanoyl-CoA), EC 1.1.1.35
   3-oxopalmitoyl-CoA(4-) + H+ + NADH ⇌ (S)-3-Hydroxyhexadecanoyl-CoA + NAD+  (cytosol)
   Genes: B743_RS0111250 and (B743_RS0111320 or B743_RS0114010 or B743_RS0112755 or B743_RS0111250 or B743_RS0118465)

129. 3-hydroxyacyl-CoA dehydratase (3-hydroxyhexadecanoyl-CoA), EC 4.2.1.17
   (S)-3-Hydroxyhexadecanoyl-CoA ⇌ H2O + trans-Hexadec-2-enoyl-CoA  (cytosol)
   Genes: B743_RS0114740 or B743_RS0116140 or B743_RS0100525 or B743_RS0112980 or B743_RS0111320 or B743_RS0118425

130. acyl-CoA dehydrogenase (hexadecanoyl-CoA), irreversible, EC 1.3.8.7, 1.3.8.8
   H+ + trans-Hexadec-2-enoyl-CoA + NADH → NAD+ + Palmitoyl-CoA (n-C16:0CoA)  (cytosol)
   Genes: B743_RS0102890 or B743_RS0118755 or B743_RS0110555 or B743_RS0102455 or B743_RS0118195

131. 3-hydroxyadipyl-CoA dehydrogenase (NADH), EC 1.1.1.35
   (3S)-3-Hydroxyadipyl-CoA + NAD+ → H+ + NADH + 3-Oxoadipyl-CoA  (cytosol)
   Genes: (B743_RS0111320 or B743_RS0114010 or B743_RS0118465 or B743_RS0111250 or B743_RS0112755) and B743_RS0111250

Genes: B743_RS0101080, B743_RS0103870, B743_RS0114805, B743_RS0105875, B743_RS0110625, B743_RS0102315, B743_RS0113075, B743_RS0115005, B743_RS0102455, B743_RS0118195, B743_RS0110555, B743_RS0102890, B743_RS0118755, B743_RS0117170, B743_RS0112980, B743_RS0111320, B743_RS0100525, B743_RS0116140, B743_RS0114740, B743_RS0118425, B743_RS0111250, B743_RS0117495, B743_RS0118565, B743_RS0111790, B743_RS0118465, B743_RS0112755, B743_RS0114010